One subsystem of SRR9206106.asm1 (Gibbons-Lab/2021_microbiome_course_data), a genome-scale metabolic model of an organism or community that the file does not name: 10 reactions and 5 genes.
The model file names no subsystems; reactions are grouped by the subsystem or pathway that their identifiers have in BiGG, VMH, KEGG or MetaCyc, so a group may be only a fragment of its pathway.

- (S)-3-Methyl-2-oxopentanoate + H+ + Lipoamide → S-(2-Methylbutanoyl)-dihydrolipoamide + CO2 in the cytosol. 3-Methyl-2-oxopentanoate:lipoamide oxidoreductase(decarboxylating and acceptor-2-methylpropanoylating) (EC 1.2.4.4), encoded by k141_106_91.
- S-(2-Methylbutanoyl)-dihydrolipoamide + CoA ⇌ 2-Methylbutanoyl-CoA + Dihydrolipoamide in the cytosol. S-2-methylbutanoyl-CoA enzyme N6-dihydrolipoyllysine, encoded by k141_106_90.
- Dihydrolipoamide + Isobutyryl-CoA ⇌ S-(2-Methylpropanoyl)-dihydrolipoamide + CoA + H+ in the cytosol. 2-methylpropanoyl-CoA enzyme N6-dihydrolipoyllysine, encoded by k141_106_90.
- Dihydroxyacetone phosphate + H2O → Dihydroxyacetone + Phosphate in the cytosol. Alkaline phosphatase, encoded by k141_27_154.
- 3-Methyl-2-oxobutanoate + Lipoamide → S-(2-Methylpropanoyl)-dihydrolipoamide + CO2 in the cytosol. BKDA2, encoded by k141_106_91.
- Sn-Glycero-3-phosphocholine + H2O → Choline + Glycerol 3-phosphate + H+ in the extracellular space. Glycerophosphodiester phosphodiesterase (Glycerophosphocholine), encoded by k141_40_99.
- Glycerophosphoglycerol + H2O → Glycerol 3-phosphate + Glycerol + H+ in the extracellular space. Glycerophosphodiester phosphodiesterase (Glycerophosphoethanolamine), encoded by k141_40_99.
- Glycerophosphoserine + H2O → Glycerol 3-phosphate + H+ + L-Serine in the extracellular space. Glycerophosphodiester phosphodiesterase (Glycerophosphoserine), encoded by k141_40_99.
- Glycerophosphoglycerol [extracellular space] + H2O [cytosol] → Glycerol 3-phosphate [cytosol] + Glycerol [cytosol] + H+ [cytosol]. Glycerophosphodiester phosphodiesterase (Glycerophosphoglycerol), encoded by k141_40_99.
- H2O + NAD+ ⇌ AMP + NMN + 2 H+ in the cytosol. NAD diphosphatase, peroxisomal, encoded by k141_97_109.

Genes: k141_106_91, k141_27_154, k141_106_90, k141_40_99, k141_97_109

Subsystem: Lipid Metabolism